Stickland Reaction in an organism or community that the file does not name
Subsystem of SRR9205621.asm1 (Gibbons-Lab/2021_microbiome_course_data), a genome-scale metabolic model of an organism or community that the file does not name. It holds 3 reactions and 2 genes.
The model file names no subsystems; reactions are grouped by the subsystem or pathway that their identifiers have in BiGG, VMH, KEGG or MetaCyc, so a group may be only a fragment of its pathway.

1. Branched-chain-amino-acid transaminase
   (S)-3-Methyl-2-oxopentanoate + L-Glutamate <-> 2-Oxoglutarate + L-Isoleucine  (cytosol)
   Genes: k141_49_152

2. OIVD2E
   (S)-3-Methyl-2-oxopentanoate + Coenzyme A + 4 H+ + Nicotinamide adenine dinucleotide -> CO2 + 2-methylbutanoyl-CoA + Nicotinamide adenine dinucleotide - reduced  (cytosol)

3. VOR2bE
   3-Methyl-2-oxobutanoate + Coenzyme A + Oxidized ferredoxin -> CO2 + Reduced ferredoxin + H+ + Isobutyryl-CoA  (cytosol)
   Genes: k141_24_155